AGORA2 Campylobacter coli H6: Glyoxylate and dicarboxylate metabolism
Organism: Campylobacter coli H6
8 reactions and 9 genes.

- Formate + NAD+ → CO2 + NADH in the cytosol. Formate Dehydrogenase (EC 1.2.1.2), encoded by CCO91_RS05660. Rhea 15988; KEGG R00519; MetaNetX MNXR99475.
- Formamide ⇌ hydrogen cyanide + H2O in the cytosol. Formamide hydro-lyase, encoded by CCO91_RS04765 or CCO91_RS04760.
- glycolaldehyde + H2O + NAD+ ⇌ glycolate + 2 H+ + NADH in the cytosol. Glycolaldehyde dehydrogenase (EC 1.2.1.21), encoded by CCO91_RS04730. MetaNetX MNXR2565.
- glycolate + O2 → glyoxylate + Hydrogen peroxide in the cytosol. Glycolate oxidase (EC 1.1.3.15), encoded by CCO91_RS05825. Rhea 25314; KEGG R00475; MetaNetX MNXR100338.
- glyoxylate + H2O + NAD+ → 2 H+ + NADH + oxalate(2-) in the cytosol. Glyoxylate Oxidase, encoded by aldA [WP_002779469.1]. MetaNetX MNXR100304.
- CoA + glyoxylate + NADP+ ⇌ NADPH + oxalyl-CoA in the cytosol. Glyoxylate:NADP+ oxidoreductase (CoA-oxalylating), encoded by WP_002784096.1 or fdh3B [WP_002779352.1] or WP_002841425.1.
- O2 + (S)-2-Hydroxy acid ⇌ 2-Oxocarboxylate + Hydrogen peroxide in the cytosol. (S)-2-Hydroxy-acid:oxygen 2-oxidoreductase, encoded by CCO91_RS05825.
- H+ + (S)-lactaldehyde + NADH ⇌ (S)-propane-1,2-diol + NAD+ in the cytosol. lacaldehyde reductase (S-propane-1,2-diol forming) (EC 1.1.1.77), no gene assigned. Rhea 15936; KEGG R02258; MetaNetX MNXR95714.